Caprolactam degradation in Leptospira interrogans serogroup Icterohaemorrhagiae serovar copenhageni (strain Fiocruz L1-130)
Subsystem of Path2Models BMID000000140361, a genome-scale metabolic model of Leptospira interrogans serogroup Icterohaemorrhagiae serovar copenhageni (strain Fiocruz L1-130). It holds 4 reactions and 3 genes.
The model assigns no subsystems; reactions are grouped by the KEGG pathway of their KEGG reaction, so a group may be only a fragment of its pathway. Arrows are two-way because the pipeline did not curate directions.

- H2O + 2,3-didehydroadipoyl-CoA ⇌ 3-hydroxyadipyl-CoA in the intracellular. (3S)-3-hydroxyacyl-CoA hydro-lyase (EC 4.2.1.17), encoded by LIC_RS13460 [LIC12629]. KEGG R06942.
- H(+) + NADH(2-) + 3-oxoadipyl-CoA(5-) ⇌ 3-hydroxyadipyl-CoA + NAD(+) in the intracellular. (S)-3-hydroxyacyl-CoA:NAD+ oxidoreductase (EC 1.1.1.157, 1.1.1.35), encoded by MetaCyc_GHQI_3291_MONOMER. KEGG R06941.
- H(+) + NADH(2-) + 6-oxohexanoate ⇌ 6-hydroxyhexanoate + NAD(+) in the intracellular. 6-Hydroxyhexanoate:NAD oxidoreductase (EC 1.1.1.258), encoded by LIC_RS04905 [LIC10949]. KEGG R05283.
- H(+) + NADPH + 6-oxohexanoate ⇌ 6-hydroxyhexanoate + NADP(+) in the intracellular. 6-Hydroxyhexanoate:NADP+ oxidoreductase (EC 1.1.1.2), encoded by LIC_RS04905 [LIC10949]. KEGG R05231.